One subsystem of KBase model GCF_000204645.1, a genome-scale metabolic model of Alicycliphilus denitrificans K601: 16 reactions and 24 genes.
The model file names no subsystems; reactions are grouped by the subsystem or pathway that their identifiers have in BiGG, VMH, KEGG or MetaCyc, so a group may be only a fragment of its pathway.

reaction | equation | compartment | EC | gene rule | PMID
5-Amino-2-oxopentanoate:2-oxoglutarate aminotransferase | 2-Oxoglutarate + L-histidinol-phosphate <-> L-Glutamate + imidazole acetol-phosphate | cytosol | 2.6.1.9 | ALIDE2_RS18250 and ALIDE2_RS04145 | -
N-Formyl-L-glutamate amidohydrolase | H2O + N-Formyl-L-glutamate <-> L-Glutamate + Formate | cytosol | 3.5.1.68 | ALIDE2_RS08520 | -
1-(5-phospho-D-ribosyl)-ATP:diphosphate phospho-alpha-D-ribosyl-transferase | ATP + PRPP -> PPi + H+ + Phosphoribosyl-ATP | cytosol | 2.4.2.17 | ALIDE2_RS04125 or ALIDE2_RS07085 | -
Phosphoribosyl-ATP pyrophosphohydrolase | H2O + Phosphoribosyl-ATP -> PPi + 2 H+ + Phosphoribosyl-AMP | cytosol | 3.6.1.31 | ALIDE2_RS04220 and ALIDE2_RS04215 | -
1-(5-phospho-D-ribosyl)-AMP 1,6-hydrolase | H2O + Phosphoribosyl-AMP <-> phosphoribosylformiminoaicar-phosphate | cytosol | 3.5.4.19 | ALIDE2_RS04220 and ALIDE2_RS04215 | -
N-(5'-Phospho-D-ribosylformimino)-5-amino-1- (5''-phospho-D-ribosyl)-4-imidazolecarboxamide ketol-isomerase | H+ + phosphoribosylformiminoaicar-phosphate <-> phosphoribulosylformimino-AICAR-phosphate | cytosol | 5.3.1.16 | ALIDE2_RS04160 | -
Imidazole-glycerol-3-phosphate synthase | L-Glutamine + phosphoribulosylformimino-AICAR-phosphate -> L-Glutamate + 2 H+ + D-erythro-imidazol-glycerol-phosphate + AICAR | cytosol | 2.4.2.-, 4.1.3.-, 4.3.2.10 | ALIDE2_RS04210 and ALIDE2_RS04155 | -
D-erythro-1-(Imidazol-4-yl)glycerol 3-phosphate hydro-lyase | D-erythro-imidazol-glycerol-phosphate -> H2O + imidazole acetol-phosphate | cytosol | 4.2.1.19 | ALIDE2_RS04150 | -
L-Histidinol-phosphate phosphohydrolase | H2O + L-histidinol-phosphate -> Phosphate + L-Histidinol | cytosol | 3.1.3.15 | ALIDE2_RS02980 | -
L-Histidinol:NAD+ oxidoreductase | NAD + L-Histidinol <-> NADH + H+ + L-Histidinal | cytosol | 1.1.1.23 | ALIDE2_RS04130 | -
L-Histidinal:NAD+ oxidoreductase | H2O + NAD + L-Histidinal -> NADH + 2 H+ + L-Histidine | cytosol | 1.1.1.23 | ALIDE2_RS04130 | -
L-histidine ammonia-lyase (urocanate-forming) | L-Histidine -> NH3 + Urocanate | cytosol | 4.3.1.3 | ALIDE2_RS08465 | -
4,5-Dihydro-4-oxo-5-imidazolepropanoate hydro-lyase | H+ + 4-Imidazolone-5-propanoate <-> H2O + Urocanate | cytosol | 4.2.1.49 | ALIDE2_RS08480 | -
4-imidazolone-5-propanoate amidohydrolase | H2O + H+ + 4-Imidazolone-5-propanoate -> N-Formimino-L-glutamate | cytosol | 3.5.2.7 | ALIDE2_RS08510 | -
N-Formimino-L-glutamate iminohydrolase | H2O + N-Formimino-L-glutamate <-> NH3 + N-Formyl-L-glutamate | cytosol | 3.5.3.13 | ALIDE2_RS08515 | -
Imidazole acetaldehyde:NAD+ oxidoreductase | H2O + NAD + Imidazole acetaldehyde -> NADH + 2 H+ + 4-Imidazoleacetate | cytosol | 1.2.1.3 | ALIDE2_RS01490 and ALIDE2_RS07695 and ALIDE2_RS05930 and ALIDE2_RS15600 and ALIDE2_RS07690 and ALIDE2_RS07670 and ALIDE2_RS22150 | -

Genes: ALIDE2_RS18250, ALIDE2_RS04145, ALIDE2_RS08465, ALIDE2_RS08515, ALIDE2_RS04125, ALIDE2_RS07085, ALIDE2_RS02980, ALIDE2_RS04130, ALIDE2_RS08520, ALIDE2_RS04220, ALIDE2_RS04215, ALIDE2_RS04160, ALIDE2_RS08510, ALIDE2_RS04210, ALIDE2_RS04155, ALIDE2_RS01490, ALIDE2_RS07695, ALIDE2_RS05930, ALIDE2_RS15600, ALIDE2_RS07690, ALIDE2_RS07670, ALIDE2_RS22150, ALIDE2_RS08480, ALIDE2_RS04150

Subsystem: Histidine metabolism